iMG746.kb.fix (nidhi112000/iMG746): Exchange and demand reactions
Organism: an organism or community that the file does not name
78 reactions.

Boundary reactions, cytosol, enters the system: H2O; H2O; Phosphate.

Boundary reactions, extracellular space, both ways: Cob(I)alamin-HBI; Cu2+; Riboflavin; Glycolaldehyde; ABEE; CO2; Thiamin; Phosphate; MTTL; CO; Cbl; Mg; (CH3)3N; L-Leucine; (-)-acetoin; L-Valine; H+; H2S2O3; Glycerol; Dutch liquid; L-Tryptophan; K+; Niacin; BET; L-Cysteine; GLCN; Aminoethanol; L-Isoleucine; H2S; Pyruvate; Methanol; Co2+; Sulfite; PACT; 4-Hydroxyphenylacetate; Urea; PAN; BIOT; Cd2+; (CH3)2NH; Methane; H2O; Folate; L-Alanine; Sulfate; L-Proline; monomethylamine; MANGANESE (II) ION; Formate; Molybdate; Acetate; L-Glutamate; NH3; Ethylene; Chloroethane; Methyl sulfide; Indoleacetate; Citrate; L-Lysine; Glycine; fe3; Cobinamide; ALCTT; Ni2+; Cl-; Bimethyl; Zn2+; H2; Fe2+; D-Glyceraldehyde; N2; Calcium; H2CO3; Na+.

Boundary reactions, cytosol, leaves the system: S-Adenosyl-4-methylthio-2-oxobutanoate.